One subsystem of AGORA2 Streptococcus agalactiae BSU96, a genome-scale metabolic model of Streptococcus agalactiae BSU96, version 2.01: 70 reactions and 49 genes.

- 2,3-cyclic UMP(1-) + Water => 3-UMP(2-) + proton in the cytosol. 2,3-Cyclic UMP 3-nucleotidohydrolase (EC 3.1.4.16), encoded by WP_000033913.1 or SAG0105_RS113030. MetaNetX MNXR34.
- 2,3-Cyclic CMP + Water => 3-cmp + proton in the cytosol. 2,3-Cyclic CMP 3-nucleotidohydrolase (EC 3.1.4.16), encoded by WP_000033913.1 or SAG0105_RS113030. MetaNetX MNXR35.
- 2,3-Cyclic AMP + Water => 3-AMP(2-) + proton in the cytosol. 2,3-Cyclic AMP 3-nucleotidohydrolase (EC 3.1.4.16), encoded by SAG0105_RS113030 or WP_000033913.1. MetaNetX MNXR36.
- 2,3-Cyclic GMP + Water => 3-GMP + proton in the cytosol. 2,3-Cyclic GMP 3-nucleotidohydrolase (EC 3.1.4.16), encoded by SAG0105_RS113030 or WP_000033913.1. MetaNetX MNXR37.
- AMP + ATP <=> 2 ADP in the cytosol. Adenylate Kinase (EC 2.7.4.3), encoded by 1154830.3.1342_17.peg. Rhea 12976; KEGG R00127; MetaNetX MNXR95450.
- AMP + GTP <=> ADP + GDP in the cytosol. Adentylate Kinase (GTP) (EC 2.7.4.10, 2.7.4.4), encoded by 1154830.3.1342_17.peg. MetaNetX MNXR95452.
- ATP => 3,5-cyclic AMP(1-) + Diphosphate in the cytosol. Adenylate Cyclase (EC 4.6.1.1), encoded by (WP_000149079.1 or SAG0105_RS112590) or (WP_000149079.1 or SAG0105_RS112590). Rhea 15392; KEGG R00089; MetaNetX MNXR95444.
- ADPribose + Water => AMP + 2 proton + alpha-D-Ribose 5-phosphate in the cytosol. ADPribose Diphosphatase (EC 3.6.1.13), encoded by SAG0105_RS120730 or QOR44_RS07540 [WP_000344991.1]. MetaNetX MNXR95480.
- Water + adenosine 3,5-bismonophosphate(4-) => AMP + hydrogenphosphate in the cytosol. 3, 5-Bisphosphate Nucleotidase (EC 3.1.3.7, 3.1.3.97), no gene assigned. Rhea 10043; KEGG R00188; MetaNetX MNXR96321.
- ATP + Cytidine => ADP + CMP + proton in the cytosol. ATPcytidine 5-Phosphotransferase (EC 2.7.1.213, 2.7.1.48), encoded by SAG0105_RS120105 or WP_001227819.1. Rhea 24677; KEGG R00513; MetaNetX MNXR97041.
- Cytidine + GTP => CMP + GDP + proton in the cytosol. cytidine kinase (GTP) (EC 2.7.1.213, 2.7.1.48), encoded by SAG0105_RS120105 or WP_001227819.1. Rhea 28165; KEGG R00517; MetaNetX MNXR97042.
- ATP + CMP <=> ADP + CDP in the cytosol. Cytidylate Kinase (CMP) (EC 2.7.4.14, 2.7.4.25), encoded by SAG0105_RS117260 or cmk [WP_001084720.1]. Rhea 11603; KEGG R00512; MetaNetX MNXR97047.
- AMP + CTP <=> ADP + CDP in the cytosol. adenylate kinase (CTP), encoded by 1154830.3.1342_17.peg.
- ATP + CDP <=> ADP + CTP in the cytosol. Nucleoside-Diphosphate Kinase (ATP:CDP) (EC 2.7.4.6), encoded by SAG0105_RS111740 or WP_000438312.1. Rhea 25240; KEGG R00570; MetaNetX MNXR101936.
- CTP + Reduced thioredoxin => dCTP + Water + Oxidized thioredoxin in the cytosol. ribonucleoside-triphosphate reductase (CTP) (EC 1.17.4.2), encoded by SAG0105_RS119115. KEGG R02022; MetaNetX MNXR104076.
- AMP + dCTP <=> ADP + dCDP in the cytosol. adenylate kinase (dCTP), encoded by 1154830.3.1342_17.peg.
- ATP + dCMP <=> ADP + dCDP in the cytosol. Cytidylate Kinase (dCMP) (EC 2.7.4.13, 2.7.4.14, 2.7.4.25), encoded by cmk [WP_001084720.1] or SAG0105_RS117260. Rhea 25097; KEGG R01665; MetaNetX MNXR97053.
- ATP + dCDP <=> ADP + dCTP in the cytosol. Nucleoside-Diphosphate Kinase (ATP:dCDP) (EC 2.7.4.6), encoded by SAG0105_RS111740 or WP_000438312.1. Rhea 27681; KEGG R02326; MetaNetX MNXR101939.
- CDP + Reduced thioredoxin => dCDP + Water + Oxidized thioredoxin in the cytosol. Ribonucleoside-Diphosphate Reductase (CDP) (EC 1.17.4.1), encoded by (SAG0105_RS118995 or SAG0105_RS120065) and (SAG0105_RS120070 or SAG0105_RS119005) and (SAG0105_RS113035 or SAG0105_RS119000). KEGG R02024; MetaNetX MNXR104064.
- ATP + Deoxyuridine => ADP + dUMP + proton in the cytosol. Deoxyuridine Kinase (ATP:Deoxyuridine) (EC 2.7.1.145, 2.7.1.21), encoded by QOR44_RS05390 [WP_000068109.1] or SAG0105_RS112510. Rhea 28209; KEGG R02099; MetaNetX MNXR97817.
- dUMP + 5,10-Methylenetetrahydrofolate => 7,8-Dihydrofolate + dTMP in the cytosol. Thymidylate Synthase (EC 2.1.1.45), encoded by 1154830.3.758_20.peg. KEGG R02101; MetaNetX MNXR104889.
- ATP + dTMP => ADP + dTDP in the cytosol. DTMP Kinase (EC 2.7.4.12, 2.7.4.13, 2.7.4.9), encoded by SAG0105_RS120880 or WP_000715592.1. Rhea 13520; KEGG R02094; MetaNetX MNXR97804.
- AMP + dTTP <=> ADP + dTDP in the cytosol. adenylate kinase (dTTP), encoded by 1154830.3.1342_17.peg.
- ATP + dTDP <=> ADP + dTTP in the cytosol. Nucleoside-Diphosphate Kinase (ATP:dTDP) (EC 2.7.4.6), encoded by SAG0105_RS111740 or WP_000438312.1. Rhea 27685; KEGG R02093; MetaNetX MNXR101937.
- ATP + dUMP <=> ADP + dUDP in the cytosol. ATP:dUMP Phosphotransferase (EC 3.2.1.18), encoded by SAG0105_RS116275 or gmk [WP_000003861.1]. MetaNetX MNXR70065.
- AMP + dUTP <=> ADP + dUDP in the cytosol. adenylate kinase (dUTP), encoded by 1154830.3.1342_17.peg.
- ATP + dUDP <=> ADP + dUTP in the cytosol. Nucleoside-Diphosphate Kinase (ATP:dUDP) (EC 2.7.4.6), encoded by SAG0105_RS111740 or WP_000438312.1. Rhea 28585; KEGG R02331; MetaNetX MNXR101938.
- Deoxyuridine + hydrogenphosphate <=> 2-Deoxy-D-ribose 1-phosphate + uracil in the cytosol. Deoxyuridine Phosphorylase (EC 2.4.2.1, 2.4.2.2, 2.4.2.3, 2.4.2.4), encoded by (SAG0105_RS121140 or SAG0105_RS121150) or (WP_000173383.1 or WP_000022110.1). Rhea 22827; KEGG R02484; MetaNetX MNXR97818.
- ATP + GDP <=> ADP + GTP in the cytosol. Nucleoside-Diphosphate Kinase (ATP:GDP) (EC 2.7.4.6), encoded by SAG0105_RS111740 or WP_000438312.1. Rhea 27689; KEGG R00330; MetaNetX MNXR96119.
- ATP + dIDP <=> ADP + dITP(4-) in the cytosol. Nucleoside-Diphosphate Kinase (ATP:DIDP) (EC 2.7.4.6), encoded by WP_000438312.1. Rhea 30942; KEGG R03530; MetaNetX MNXR101934.
- ATP + UDP <=> ADP + UTP in the cytosol. Nucleoside-Diphosphate Kinase (ATP:UDP) (EC 2.7.4.6), encoded by 1154830.3.1996_16.peg. Rhea 25101; KEGG R00156; MetaNetX MNXR101935.
- ATP + Ammonium + UTP => ADP + CTP + 2 proton + hydrogenphosphate in the cytosol. CTP Synthase (NH3) (EC 6.3.4.2), encoded by SAG0105_RS111615 or (SAG0105_RS118225 or WP_000514053.1). Rhea 16600; KEGG R00571; MetaNetX MNXR96944.
- Cytidine + UTP => CMP + proton + UDP in the cytosol. UTPcytidine 5-phosphotransferase (EC 2.7.1.48), encoded by SAG0105_RS120105 or WP_001227819.1. MetaNetX MNXR73672.
- Reduced thioredoxin + UTP => dUTP + Water + Oxidized thioredoxin in the cytosol. ribonucleoside-triphosphate reductase (UTP) (EC 1.17.4.2), encoded by SAG0105_RS119115. KEGG R02023; MetaNetX MNXR104079.
- AMP + UTP <=> ADP + UDP in the cytosol. Uridine triphosphate:AMP phosphotransferase (EC 2.7.4.10), encoded by 1154830.3.1342_17.peg. MetaNetX MNXR73615.
- ATP + Nucleoside phosphate <=> ADP + Nucleoside diphosphate in the cytosol. ATP:nucleoside-phosphate phosphotransferase, encoded by SAG0105_RS116275 or gmk [WP_000003861.1].
- AMP + Water => Adenosine + hydrogenphosphate in the cytosol. 5-Nucleotidase (AMP) (EC 3.1.3.5), encoded by SAG0105_RS117565. Rhea 29378; KEGG R00183; MetaNetX MNXR102037.
- Adenosine + ATP => ADP + AMP + proton in the cytosol. Adenosine Kinase (EC 2.7.1.20, 2.7.1.74), encoded by SAG0105_RS116695 or coaE [WP_000930246.1]. Rhea 20827; KEGG R00185; MetaNetX MNXR95456.
- Adenosine + hydrogenphosphate <=> Adenine + alpha-D-Ribose 1-phosphate in the cytosol. Purine-Nucleoside Phosphorylase (Adenosine) (EC 2.4.2.1), encoded by (SAG0105_RS121140 or SAG0105_RS121150) or (WP_000022110.1 or WP_000173383.1). Rhea 27645; KEGG R01561; MetaNetX MNXR103343.
- hydrogenphosphate + xanthosine <=> alpha-D-Ribose 1-phosphate + Xanthine in the cytosol. Purine-Nucleoside Phosphorylase (Xanthosine) (EC 2.4.2.-, 2.4.2.1), encoded by (SAG0105_RS121150 or SAG0105_RS121140) or (WP_000173383.1 or WP_000022110.1). Rhea 27641; KEGG R02297; MetaNetX MNXR103349.
- ADP + Reduced thioredoxin => dADP + Water + Oxidized thioredoxin in the cytosol. Ribonucleoside-Diphosphate Reductase (ADP) (EC 1.17.4.1), encoded by (SAG0105_RS120065 or SAG0105_RS118995) and (SAG0105_RS113035 or SAG0105_RS119000) and (SAG0105_RS120070 or SAG0105_RS119005). KEGG R02017; MetaNetX MNXR104060.
- AMP + dATP <=> ADP + dADP in the cytosol. adenylate kinase (dATP), encoded by 1154830.3.1342_17.peg.
- dATP + GMP <=> dADP + GDP in the cytosol. guanylate kinase (GMPdATP) (EC 2.7.4.8), encoded by SAG0105_RS116275 or gmk [WP_000003861.1]. MetaNetX MNXR69139.
- ATP + dADP <=> ADP + dATP in the cytosol. Nucleoside-Diphosphate Kinase (ATP:dADP) (EC 2.7.4.6), encoded by SAG0105_RS111740 or WP_000438312.1. Rhea 27677; KEGG R01137; MetaNetX MNXR101940.
- ATP + dAMP(2-) <=> ADP + dADP in the cytosol. ATP:AMP Phosphotransferase Ec:2.7.4.11, encoded by WP_001050424.1 or SAG0105_RS114855. MetaNetX MNXR68634.
- GDP + Reduced thioredoxin => dGDP + Water + Oxidized thioredoxin in the cytosol. Ribonucleoside-Diphosphate Reductase (GDP) (EC 1.17.4.1), encoded by (SAG0105_RS119005 or SAG0105_RS120070) and (SAG0105_RS113035 or SAG0105_RS119000) and (SAG0105_RS120065 or SAG0105_RS118995). KEGG R02019; MetaNetX MNXR104062.
- AMP + dGTP <=> ADP + dGDP in the cytosol. adenylate kinase (dGTP), encoded by 1154830.3.1342_17.peg.
- ATP + dGMP <=> ADP + dGDP in the cytosol. Deoxyguanylate Kinase (dGMP:ATP) (EC 2.7.4.12, 2.7.4.13, 2.7.4.8), encoded by (gmk [WP_000003861.1] or SAG0105_RS116275) or (SAG0105_RS116275 or gmk [WP_000003861.1]). Rhea 12700; KEGG R02090; MetaNetX MNXR97320.
- ATP + dGDP <=> ADP + dGTP in the cytosol. Nucleoside-Diphosphate Kinase (ATP:dGDP) (EC 2.7.4.6), encoded by SAG0105_RS111740 or WP_000438312.1. Rhea 27693; KEGG R01857; MetaNetX MNXR96118.
- dGTP + Water => Deoxyguanosine + triphosphate(5-) in the cytosol. Nucleoside triphosphate tripolyhydrolase (EC 3.1.5.1), encoded by SAG0105_RS117145. MetaNetX MNXR69563.
- ATP + Deoxyguanosine => ADP + dGMP + proton in the cytosol. ATP:Deoxyguanosine 5-Phosphotransferase (EC 2.7.1.113), encoded by ((SAG0105_RS118430 or WP_000909520.1) and SAG0105_RS118430) or SAG0105_RS118430. MetaNetX MNXR1527.
- dGMP + Water => Deoxyguanosine + hydrogenphosphate in the cytosol. 5-Nucleotidase (dGMP) (EC 3.1.3.5, 3.1.3.89), encoded by SAG0105_RS117565. Rhea 29382; KEGG R01968; MetaNetX MNXR102038.
- AMP + triphosphate(5-) <=> ADP + Diphosphate in the cytosol. adenylate kinase (Inorganic triphosphate) (EC 2.7.4.3), encoded by SAG0105_RS114855 or WP_001050424.1. MetaNetX MNXR480.
- Reduced thioredoxin + UDP => dUDP + Water + Oxidized thioredoxin in the cytosol. Ribonucleoside-Diphosphate Reductase (UDP) (EC 1.17.4.1), encoded by (SAG0105_RS120065 or SAG0105_RS118995) and (SAG0105_RS113035 or SAG0105_RS119000) and (SAG0105_RS119005 or SAG0105_RS120070). KEGG R02018; MetaNetX MNXR104066.
- ATP + Reduced thioredoxin => dATP + Water + Oxidized thioredoxin in the cytosol. ribonucleoside-triphosphate reductase (ATP) (EC 1.17.4.2), encoded by SAG0105_RS119115. KEGG R02014; MetaNetX MNXR104070.
- GTP + Reduced thioredoxin => dGTP + Water + Oxidized thioredoxin in the cytosol. ribonucleoside-triphosphate reductase (GTP) (EC 1.17.4.2), encoded by SAG0105_RS119115. KEGG R02020; MetaNetX MNXR104073.
- ATP + Thymidine => ADP + dTMP + proton in the cytosol. Thymidine Kinase (ATP:Thymidine) (EC 2.7.1.145, 2.7.1.21), encoded by QOR44_RS05390 [WP_000068109.1] or SAG0105_RS112510. KEGG R01567; MetaNetX MNXR104885.
- ATP + UMP <=> ADP + UDP in the cytosol. UMP Kinase (EC 2.7.4.14, 2.7.4.22, 2.7.4.4), encoded by (SAG0105_RS114855 or WP_001050424.1) or (gmk [WP_000003861.1] or SAG0105_RS116275). KEGG R00158; MetaNetX MNXR105118.
- L-aspartate + GTP + IMP => N6-(1,2-Dicarboxyethyl)-AMP + GDP + 2 proton + hydrogenphosphate in the cytosol. Adenylosuccinate Synthase (EC 6.3.4.4), encoded by 1154830.3.589.peg. Rhea 15756; KEGG R01135; MetaNetX MNXR95495.
- Cytidine + ITP(3-) => CMP + proton + IDP(3-) in the cytosol. ITPcytidine 5-phosphotransferase (EC 2.7.4.14), encoded by cmk [WP_001084720.1] or SAG0105_RS117260. MetaNetX MNXR73711.
- ATP + IDP(3-) <=> ADP + ITP(3-) in the cytosol. Nucleoside-Diphosphate Kinase (ATP:IDP) (EC 2.7.4.6), encoded by SAG0105_RS111740 or WP_000438312.1. Rhea 30350; KEGG R00722; MetaNetX MNXR101941.
- 2-deoxyadenosine + Water + proton => Deoxyinosine + Ammonium in the cytosol. Deoxyadenosine Deaminase (EC 3.5.4.4), encoded by WP_000189636.1 or SAG0105_RS121055. Rhea 28193; KEGG R02556; MetaNetX MNXR97076.
- ATP + 2-deoxyadenosine => ADP + dAMP(2-) + proton in the cytosol. Deoxyadenosine Kinase (EC 2.7.1.145, 2.7.1.74, 2.7.1.76), encoded by SAG0105_RS118430 and (SAG0105_RS118430 or WP_000909520.1). Rhea 23455; KEGG R02089; MetaNetX MNXR97079.
- dAMP(2-) + Water => 2-deoxyadenosine + hydrogenphosphate in the cytosol. 5-Nucleotidase (dAMP) (EC 3.1.3.5, 3.1.3.89), encoded by SAG0105_RS117565. Rhea 29374; KEGG R02088; MetaNetX MNXR102036.
- ATP + GMP <=> ADP + GDP in the cytosol. Guanylate Kinase (GMP:ATP) (EC 2.7.4.8), encoded by (gmk [WP_000003861.1] or SAG0105_RS116275) or (gmk [WP_000003861.1] or SAG0105_RS116275). Rhea 20783; KEGG R00332; MetaNetX MNXR100144.
- GMP + 2 proton + Nicotinamide adenine dinucleotide phosphate - reduced => IMP + Nicotinamide adenine dinucleotide phosphate + Ammonium in the cytosol. GMP Reductase (EC 1.7.1.7), encoded by 1154830.3.1829.peg. Rhea 17188; KEGG R01134; MetaNetX MNXR100382.
- Water + IMP + Nicotinamide adenine dinucleotide => proton + Nicotinamide adenine dinucleotide - reduced + Xanthosine 5-phosphate in the cytosol. IMP Dehydrogenase (EC 1.1.1.205), encoded by 1154830.3.1935_19.peg. Rhea 11711; KEGG R01130; MetaNetX MNXR100830.
- ATP + L-glutamine + Water + Xanthosine 5-phosphate => AMP + L-glutamate + GMP + 2 proton + Diphosphate in the cytosol. GMP Synthase (EC 6.3.5.2), encoded by 1154830.3.365_17.peg. Rhea 11683; KEGG R01231; MetaNetX MNXR100384.
- GMP + Water => Guanosine + hydrogenphosphate in the cytosol. 5-Nucleotidase (GMP) (EC 3.1.3.5), encoded by SAG0105_RS117565. Rhea 27717; KEGG R01227; MetaNetX MNXR100381.
- Water + Xanthosine 5-phosphate => hydrogenphosphate + xanthosine in the cytosol. 5-Nucleotidase (XMP) (EC 3.1.3.5), encoded by SAG0105_RS117565. Rhea 28533; KEGG R02719; MetaNetX MNXR102029.

Genes: WP_000033913.1, SAG0105_RS113030, 1154830.3.1342_17.peg, SAG0105_RS114855, WP_001050424.1, WP_000149079.1, SAG0105_RS112590, SAG0105_RS116695, coaE, SAG0105_RS120730, QOR44_RS07540, 1154830.3.589.peg, SAG0105_RS111615, SAG0105_RS118225, WP_000514053.1, SAG0105_RS120105, WP_001227819.1, cmk, SAG0105_RS117260, WP_000189636.1, SAG0105_RS121055, SAG0105_RS118430, WP_000909520.1, gmk, SAG0105_RS116275, SAG0105_RS120880, WP_000715592.1, QOR44_RS05390, SAG0105_RS112510, SAG0105_RS121140, SAG0105_RS121150, WP_000173383.1, WP_000022110.1, 1154830.3.1829.peg, 1154830.3.365_17.peg, 1154830.3.1935_19.peg, SAG0105_RS111740, WP_000438312.1, 1154830.3.1996_16.peg, SAG0105_RS117565, SAG0105_RS117145, SAG0105_RS120065, SAG0105_RS118995, SAG0105_RS113035, SAG0105_RS119000, SAG0105_RS120070, SAG0105_RS119005, SAG0105_RS119115, 1154830.3.758_20.peg

Subsystem: Nucleotide interconversion